One subsystem of blankName (kaist-sbml/BtaSBML2964), a genome-scale metabolic model of Homo sapiens: 50 reactions and 9 genes.

reaction | equation | compartment | EC | gene rule | PMID
MAR03053 | 12,15,18,21-tetracosatetraenoyl-CoA + 11 CoA + 11 H2O + 11 NAD+ + 7 O2 -> 12 acetyl-CoA + 11 H+ + 7 H2O2 + 11 NADH | peroxisome | - | - | -
MAR03054 | (9Z,12Z,15Z,18Z,21Z)-tetracosapentaenoyl-CoA + 11 CoA + 11 H2O + 11 NAD+ + 6 O2 -> 12 acetyl-CoA + 11 H+ + 6 H2O2 + 11 NADH | peroxisome | - | - | -
MAR03055 | (9Z,12Z,15Z,18Z)-tetracosatetraenoyl-CoA + 11 CoA + 11 H2O + 11 NAD+ + 11 O2 -> 12 acetyl-CoA + 3 H+ + 11 H2O2 + 11 NADH | peroxisome | - | - | -
MAR03057 | hexacosanoyl-CoA + O2 -> (2E)-hexacosenoyl-CoA + H2O2 | peroxisome | 1.3.3.6 | ACOX1 or ACOX3 | 7876265, 17458872
MAR03058 | (2E)-hexacosenoyl-CoA + H2O -> 3-hydroxyhexacosanoyl-CoA | peroxisome | 4.2.1.17 | EHHADH or ECI2 or ECI1 or HADHA | 16385454, 8902629, 9089413
MAR03059 | 3-hydroxyhexacosanoyl-CoA + NAD+ -> 3-oxohexacosanoyl-CoA + H+ + NADH | peroxisome | 1.1.1.35, 1.1.1.211 | HSD17B4 or ACAA1 or EHHADH | 16385454, 8902629, 9089413
MAR03060 | 3-oxohexacosanoyl-CoA + CoA -> acetyl-CoA + tetracosanoyl-CoA | peroxisome | 2.3.1.16 | MYO5B or ACAA1 | 1679347
MAR03062 | O2 + tetracosanoyl-CoA -> (2E)-tetracosenoyl-CoA + H2O2 | peroxisome | 1.3.3.6 | ACOX1 or ACOX3 | -
MAR03063 | (2E)-tetracosenoyl-CoA + H2O -> 3-hydroxytetracosanoyl-CoA | peroxisome | 4.2.1.17 | EHHADH or ECI2 or ECI1 or HADHA | -
MAR03064 | 3-hydroxytetracosanoyl-CoA + NAD+ -> 3-oxotetracosanoyl-CoA + H+ + NADH | peroxisome | 1.1.1.35, 1.1.1.211 | HSD17B4 or ACAA1 or EHHADH | -
MAR03065 | 3-oxotetracosanoyl-CoA + CoA -> acetyl-CoA + docosanoyl-CoA | peroxisome | 2.3.1.16 | MYO5B or ACAA1 | -
MAR03066 | docosanoyl-CoA + O2 -> (2E)-docosenoyl-CoA + H2O2 | peroxisome | 1.3.3.6 | ACOX1 or ACOX3 | -
MAR03067 | (2E)-docosenoyl-CoA + H2O -> 3-hydroxydocosanoyl-CoA | peroxisome | 4.2.1.17 | EHHADH or ECI2 or ECI1 or HADHA | -
MAR03068 | 3-hydroxydocosanoyl-CoA + NAD+ -> 3-oxodocosanoyl-CoA + H+ + NADH | peroxisome | 1.1.1.35, 1.1.1.211 | HSD17B4 or ACAA1 or EHHADH | -
MAR03069 | 3-oxodocosanoyl-CoA + CoA -> acetyl-CoA + eicosanoyl-CoA | peroxisome | 2.3.1.16 | MYO5B or ACAA1 | -
MAR03070 | eicosanoyl-CoA + O2 -> (2E)-eicosenoyl-CoA + H2O2 | peroxisome | 1.3.3.6 | ACOX1 or ACOX3 | -
MAR03071 | (2E)-eicosenoyl-CoA + H2O -> 3-hydroxyeicosanoyl-CoA | peroxisome | 4.2.1.17 | EHHADH or ECI2 or ECI1 or HADHA | -
MAR03072 | 3-hydroxyeicosanoyl-CoA + NAD+ -> 3-oxoeicosanoyl-CoA + H+ + NADH | peroxisome | 1.1.1.35, 1.1.1.211 | HSD17B4 or ACAA1 or EHHADH | -
MAR03073 | 3-oxoeicosanoyl-CoA + CoA -> acetyl-CoA + stearoyl-CoA | peroxisome | 2.3.1.16 | MYO5B or ACAA1 | -
MAR03074 | O2 + stearoyl-CoA -> (2E)-octadecenoyl-CoA + H2O2 | peroxisome | 1.3.3.6 | ACOX1 or ACOX3 | -
MAR03075 | (2E)-octadecenoyl-CoA + H2O -> 3-hydroxyoctadecanoyl-CoA | peroxisome | 4.2.1.17 | EHHADH or ECI2 or ECI1 or HADHA | -
MAR03076 | 3-hydroxyoctadecanoyl-CoA + NAD+ -> 3-oxooctadecanoyl-CoA + H+ + NADH | peroxisome | 1.1.1.35, 1.1.1.211 | HSD17B4 or ACAA1 or EHHADH | -
MAR03077 | 3-oxooctadecanoyl-CoA + CoA -> acetyl-CoA + palmitoyl-CoA | peroxisome | 2.3.1.16 | MYO5B or ACAA1 | -
MAR03078 | O2 + palmitoyl-CoA -> (2E)-hexadecenoyl-CoA + H2O2 | peroxisome | 1.3.3.6 | ACOX1 or ACOX3 | 17603022, 6240978, 7876265
(S)-3-Hydroxyhexadecanoyl-CoA hydro-lyase | (2E)-hexadecenoyl-CoA + H2O -> (S)-3-hydroxyhexadecanoyl-CoA | peroxisome | 4.2.1.17 | EHHADH or ECI2 or ECI1 or HADHA | 8012501, 8188243
(S)-3-Hydroxyhexadecanoyl-CoA:NAD+ oxidoreductase | (S)-3-hydroxyhexadecanoyl-CoA + NAD+ -> 3-oxopalmitoyl-CoA + H+ + NADH | peroxisome | 1.1.1.35, 1.1.1.211 | HSD17B4 or ACAA1 or EHHADH | 10231530, 10329704, 1550553, 1651711, 7150615, 8188243, 8687463, 9553139
myristoyl-CoA:acetylCoA C-myristoyltransferase | 3-oxopalmitoyl-CoA + CoA -> acetyl-CoA + myristoyl-CoA | peroxisome | 2.3.1.16 | MYO5B or ACAA1 | 10706581, 1121274, 1679347, 3194209, 6378901, 8241273
MAR03082 | myristoyl-CoA + O2 -> (2E)-tetradecenoyl-CoA + H2O2 | peroxisome | 1.3.3.6 | ACOX1 or ACOX3 | 17603022, 6240978, 7876265
(S)-3-Hydroxytetradecanoyl-CoA hydro-lyase | (2E)-tetradecenoyl-CoA + H2O -> (S)-3-hydroxytetradecanoyl-CoA | peroxisome | 4.2.1.17 | EHHADH or ECI2 or ECI1 or HADHA | 8012501, 8188243
(S)-3-Hydroxytetradecanoyl-CoA:NAD+ oxidoreductase | (S)-3-hydroxytetradecanoyl-CoA + NAD+ -> 3-oxotetradecanoyl-CoA + H+ + NADH | peroxisome | 1.1.1.35, 1.1.1.211 | HSD17B4 or ACAA1 or EHHADH | 10231530, 10329704, 1550553, 1651711, 7150615, 8188243, 8687463, 9553139
Lauroyl-CoA:acetyl-CoA C-acyltransferase | 3-oxotetradecanoyl-CoA + CoA -> acetyl-CoA + lauroyl-CoA | peroxisome | 2.3.1.16 | MYO5B or ACAA1 | 1121274, 1679347, 3194209, 6378901, 8241273
MAR03086 | lauroyl-CoA + O2 -> (2E)-dodecenoyl-CoA + H2O2 | peroxisome | 1.3.3.6 | ACOX1 or ACOX3 | 17603022, 6240978, 7876265
(S)-3-Hydroxydodecanoyl-CoA hydro-lyase | (2E)-dodecenoyl-CoA + H2O -> (S)-3-hydroxydodecanoyl-CoA | peroxisome | 4.2.1.17 | EHHADH or ECI2 or ECI1 or HADHA | 8012501, 8188243
(S)-3-hydroxydodecanoyl-CoA:NAD+ oxidoreductase | (S)-3-hydroxydodecanoyl-CoA + NAD+ -> 3-oxododecanoyl-CoA + H+ + NADH | peroxisome | 1.1.1.35, 1.1.1.211 | HSD17B4 or ACAA1 or EHHADH | 10231530, 10329704, 1550553, 1651711, 7150615, 8188243, 8687463, 9553139
Decanoyl-CoA:acetyl-CoA C-acyltransferase | 3-oxododecanoyl-CoA + CoA -> acetyl-CoA + decanoyl-CoA | peroxisome | 2.3.1.16 | MYO5B or ACAA1 | 1121274, 1679347, 3194209, 6378901, 8241273
MAR03090 | decanoyl-CoA + O2 -> (2E)-decenoyl-CoA + H2O2 | peroxisome | 1.3.3.6 | ACOX1 or ACOX3 | 17603022, 6240978, 7876265
(S)-Hydroxydecanoyl-CoA hydro-lyase | (2E)-decenoyl-CoA + H2O -> (S)-hydroxydecanoyl-CoA | peroxisome | 4.2.1.17 | EHHADH or ECI2 or ECI1 or HADHA | 8012501, 8188243
(S)-hydroxydecanoyl-CoA:NAD+ oxidoreductase | (S)-hydroxydecanoyl-CoA + NAD+ -> 3-oxodecanoyl-CoA + H+ + NADH | peroxisome | 1.1.1.35, 1.1.1.211 | HSD17B4 or ACAA1 or EHHADH | 10231530, 10329704, 1550553, 1651711, 7150615, 8188243, 8687463, 9553139
Octanoyl-CoA:acetyl-CoA C-acyltransferase | 3-oxodecanoyl-CoA + CoA -> acetyl-CoA + octanoyl-CoA | peroxisome | 2.3.1.16 | MYO5B or ACAA1 | 1121274, 1679347, 3194209, 6378901, 8241273
MAR03094 | O2 + octanoyl-CoA -> (2E)-octenoyl-CoA + H2O2 | peroxisome | 1.3.3.6 | ACOX1 or ACOX3 | 13295225, 3597357
(S)-Hydroxyoctanoyl-CoA hydro-lyase | (2E)-octenoyl-CoA + H2O -> (S)-hydroxyoctanoyl-CoA | peroxisome | 4.2.1.17 | EHHADH or ECI2 or ECI1 or HADHA | 8012501, 8188243, 13295248
(S)-hydroxyoctanoyl-CoA:NAD+ oxidoreductase | (S)-hydroxyoctanoyl-CoA + NAD+ -> 3-oxooctanoyl-CoA + H+ + NADH | peroxisome | 1.1.1.35, 1.1.1.211 | HSD17B4 or ACAA1 or EHHADH | 10231530, 10329704, 1550553, 1651711, 7150615, 8188243, 8687463, 9553139, 8687463
Hexanoyl-CoA:acetyl-CoA C-acyltransferase | 3-oxooctanoyl-CoA + CoA -> acetyl-CoA + hexanoyl-CoA | peroxisome | 2.3.1.16 | MYO5B or ACAA1 | 1121274, 1679347, 3194209, 6378901, 8241273, 1550553
MAR03098 | hexanoyl-CoA + O2 -> (2E)-hexenoyl-CoA + H2O2 | peroxisome | 1.3.3.6 | ACOX1 or ACOX3 | 13295225, 3597357
(S)-Hydroxyhexanoyl-CoA hydro-lyase | (2E)-hexenoyl-CoA + H2O -> (S)-hydroxyhexanoyl-CoA | peroxisome | 4.2.1.17 | EHHADH or ECI2 or ECI1 or HADHA | 8012501, 8188243
(S)-hydroxyhexanoyl-CoA:NAD+ oxidoreductase | (S)-hydroxyhexanoyl-CoA + NAD+ -> 3-oxohexanoyl-CoA + H+ + NADH | peroxisome | 1.1.1.35, 1.1.1.211 | HSD17B4 or ACAA1 or EHHADH | 10231530, 10329704, 1550553, 1651711, 7150615, 8188243, 8687463, 9553139, 8687463
butanoyl-CoA:acetyl-CoA C-butanoyltransferase | 3-oxohexanoyl-CoA + CoA -> acetyl-CoA + butyryl-CoA | peroxisome | 2.3.1.16 | MYO5B or ACAA1 | 10806397, 1121274, 1679347, 1735445, 1979337, 2048733, 3194209, 6378901, 8241273, 1550553
MAR03102 | butyryl-CoA + O2 -> crotonyl-CoA + H2O2 | peroxisome | 1.3.3.6 | ACOX1 or ACOX3 | 13295225, 3597357
(S)-3-hydroxybutanoyl-CoA hydro-lyase | crotonyl-CoA + H2O -> (S)-3-hydroxybutyryl-CoA | peroxisome | 4.2.1.17 | EHHADH or ECI2 or ECI1 or HADHA | 1735445, 8012501, 8188243, 13295248
(S)-3-Hydroxybutanoyl-CoA:NAD+ oxidoreductase | (S)-3-hydroxybutyryl-CoA + NAD+ -> acetoacetyl-CoA + H+ + NADH | peroxisome | 1.1.1.35, 1.1.1.211 | HSD17B4 or ACAA1 or EHHADH | 10231530, 10329704, 1651711, 1735445, 6773478, 7150615, 8188243, 8687463, 9553139, 8687463, 10231530

Subsystem: Beta oxidation of even-chain fatty acids (peroxisomal)